One subsystem of 1496.3075.PATRIC.KEGGprot.bhi (csbl/cdifficile_diet_interactions), a genome-scale metabolic model of an organism or community that the file does not name: 4 reactions and 3 genes.
The model file names no subsystems; reactions are grouped by the subsystem or pathway that their identifiers have in BiGG, VMH, KEGG or MetaCyc, so a group may be only a fragment of its pathway.
Identifiers like pfu:PF0075 are KEGG genes, often of other species, which seem to stand in for this genome's matching genes.

1. 2-phenyl-1,3-propanediol monocarbamate:NAD+ oxidoreductase, EC 1.1.1.1
   2-Phenyl-1,3-propanediol monocarbamate + NAD ⇌ 3-Carbamoyl-2-phenylpropionaldehyde + NADH + H+  (cytosol)
   Genes: pfu:PF0075 or toc:Toce_0214

2. 4-hydroxy-5-phenyltetrahydro-1,3-oxazin-2-one:NAD+ oxidoreductase, EC 1.1.1.1
   4-Hydroxy-5-phenyltetrahydro-1,3-oxazin-2-one + NAD → 5-Phenyl-1,3-oxazinane-2,4-dione + NADH + H+  (cytosol)
   Genes: pfu:PF0075 or toc:Toce_0214

3. alcophosphamide:NAD+ oxidoreductase, EC 1.1.1.1
   Aldophosphamide + NADH + H+ ⇌ Alcophosphamide + NAD  (cytosol)
   Genes: pfu:PF0075 or toc:Toce_0214

4. 4-Glutathionyl Cyclophosphamide Hydrolase, EC 2.5.1.18
   GSH + Aldophosphamide ⇌ 4-Glutathionyl cyclophosphamide + H2O  (cytosol)
   Genes: hsi:BOX17_13615

Genes: pfu:PF0075, toc:Toce_0214, hsi:BOX17_13615

Subsystem: Drug metabolism - cytochrome P450